Pathway: Phosphotransferase system (PTS) - Listeria monocytogenes SLCC2372 (serotype 1/2c)
KEGG pathway lmx02060
Organism: Listeria monocytogenes SLCC2372 (serotype 1/2c) (Prokaryotes > Bacteria > Bacilli > Listeria)
Derived from the reference map by orthology, which does not show that the pathway is active here.
Class: Environmental Information Processing > Membrane transport

The phosphoenolpyruvate (PEP)-dependent phosphotransferase system (PTS) is a major mechanism used by bacteria for uptake of carbohydrates, particularly hexoses, hexitols, and disaccharides, where the source of energy is from PEP. The PTS consists of two general components, enzyme I (EI) and histidine phosphocarrier protein (HPr), and of membrane-bound sugar specific permeases (enzymes II). Each enzyme II (EII) complex consists of one or two hydrophobic integral membrane domains (domains C and D) and two hydrophilic domains (domains A and B). EII complexes may exist as distinct proteins or as a single multidomain protein. The PTS catalyzes the uptake of carbohydrates and their conversion into their respective phosphoesters during transport. There are four successive phosphoryl transfers in the PTS. Initial autophosphorylation of EI, using PEP as a substrate, is followed by transfer of the phosphoryl group from EI to HPr. EIIA catalyzes the self-phosphoryl transfer from HPr after which the phosphoryl group is transferred to histidine or cysteine residues of EIIB. The sugar is transported through the membrane-bound EIIC and is phosphorylated by the appropriate sugar-specific EIIB.

Interactions and regulation (reference wiring, genes placed by orthology)
  Key: -> activation, -| inhibition, => induced expression, =| repressed expression, --- binding, -+- dissociation, ..> indirect effect, -/- lost interaction, ... state change.
  ptsI -> ptsH (phosphorylation)
  ptsH -> LMOSLCC2372_1031 [crr]; bvrB group (bvrB, LMOSLCC2372_1049 [bglF], LMOSLCC2372_0027 [bglF], LMOSLCC2372_0749 [bglF], LMOSLCC2372_2851 [bglF]); the complex of treB + LMOSLCC2372_1031 [crr]; the complex of celB group (celB, LMOSLCC2372_0300 [celB], LMOSLCC2372_0375 [celB], LMOSLCC2372_0034 [celB], LMOSLCC2372_0888 [celB], LMOSLCC2372_0928 [celB], LMOSLCC2372_2761 [celB], LMOSLCC2372_2787 [celB], LMOSLCC2372_2842 [celB], LMOSLCC2372_2862 [celB]) + LMOSLCC2372_1109 [celA] group (LMOSLCC2372_1109 [celA], LMOSLCC2372_0301 [celA], LMOSLCC2372_0376 [celA], LMOSLCC2372_1786 [celA], LMOSLCC2372_0887 [celA], LMOSLCC2372_0927 [celA], LMOSLCC2372_2436 [celA], LMOSLCC2372_2760 [celA], LMOSLCC2372_2841 [celA], LMOSLCC2372_2861 [celA]) + LMOSLCC2372_0303 [celC] group (LMOSLCC2372_0303 [celC], LMOSLCC2372_2326 [celC], LMOSLCC2372_1785 [celC], LMOSLCC2372_0886 [celC], LMOSLCC2372_0929 [celC], LMOSLCC2372_2762 [celC], LMOSLCC2372_2844 [celC], LMOSLCC2372_2859 [celC]); mtlA/LMOSLCC2372_2876 [cmtB]; the complex of manN/LMOSLCC2372_0024 [manZ]/LMOSLCC2372_0791 [manZ] + manM/LMOSLCC2372_0023 [manY]/LMOSLCC2372_0792 [manY] + manL group (manL, LMOSLCC2372_0021 [manXa], LMOSLCC2372_2063 [manXa], LMOSLCC2372_0794 [manXa]); the complex of LMOSLCC2372_0552 [srlE] + LMOSLCC2372_0551 [srlB] + LMOSLCC2372_0553 [srlA]; the complex of LMOSLCC2372_2164 [gatB]/LMOSLCC2372_0515 [gatB]/LMOSLCC2372_2732 [gatB] + LMOSLCC2372_2163 [gatC]/LMOSLCC2372_0516 [gatC]/LMOSLCC2372_2731 [gatC] + LMOSLCC2372_0511 [gatA]/LMOSLCC2372_2165 [gatA]/LMOSLCC2372_2733 [gatA]; the complex of LMOSLCC2372_2037 [ulaA]/LMOSLCC2372_2715 [ulaA] + LMOSLCC2372_2039 [ulaC]/LMOSLCC2372_2717 [ulaC] + LMOSLCC2372_2038 [ulaB]/LMOSLCC2372_2716 [ulaB]; the complex of LMOSLCC2372_2066 [gfrD] + LMOSLCC2372_2067 [gfrC] + LMOSLCC2372_2068 [gfrB] (phosphorylation)
  LMOSLCC2372_1031 [crr] is linked to D-Glucose 6-phosphate (relation type not given)
  The complex of manN/LMOSLCC2372_0024 [manZ]/LMOSLCC2372_0791 [manZ] + manM/LMOSLCC2372_0023 [manY]/LMOSLCC2372_0792 [manY] + manL group is linked to D-Mannose 6-phosphate (relation type not given)
  LMOSLCC2372_1031 [crr] is linked to Maltose 6'-phosphate/D-Glucose 6-phosphate (relation type not given)
  The complex of LMOSLCC2372_2066 [gfrD] + LMOSLCC2372_2067 [gfrC] + LMOSLCC2372_2068 [gfrB] is linked to Fructoselysine 6-phosphate/Glucoselysine-6-phosphate (relation type not given)
  bvrB group is linked to Arbutin 6-phosphate/Salicin 6-phosphate (relation type not given)
  LMOSLCC2372_1031 [crr] is linked to Arbutin 6-phosphate/Salicin 6-phosphate/6-Phospho-beta-D-glucosyl-(1,4)-D-glucose (relation type not given)
  LMOSLCC2372_1031 [crr] is linked to N-Acetylmuramic acid 6-phosphate (relation type not given)
  The complex of treB + LMOSLCC2372_1031 [crr] is linked to alpha,alpha'-Trehalose 6-phosphate (relation type not given)
  The complex of LMOSLCC2372_2164 [gatB]/LMOSLCC2372_0515 [gatB]/LMOSLCC2372_2732 [gatB] + LMOSLCC2372_2163 [gatC]/LMOSLCC2372_0516 [gatC]/LMOSLCC2372_2731 [gatC] + LMOSLCC2372_0511 [gatA]/LMOSLCC2372_2165 [gatA]/LMOSLCC2372_2733 [gatA] is linked to Galactitol 1-phosphate (relation type not given)
  The complex of LMOSLCC2372_0552 [srlE] + LMOSLCC2372_0551 [srlB] + LMOSLCC2372_0553 [srlA] is linked to Sorbitol 6-phosphate (relation type not given)
  mtlA/LMOSLCC2372_2876 [cmtB] is linked to D-Mannitol 1-phosphate (relation type not given)
  The complex of LMOSLCC2372_2037 [ulaA]/LMOSLCC2372_2715 [ulaA] + LMOSLCC2372_2039 [ulaC]/LMOSLCC2372_2717 [ulaC] + LMOSLCC2372_2038 [ulaB]/LMOSLCC2372_2716 [ulaB] is linked to L-Ascorbate 6-phosphate (relation type not given)
  The complex of celB group + LMOSLCC2372_1109 [celA] group + LMOSLCC2372_0303 [celC] group is linked to N,N'-Diacetylchitobiose 6'-phosphate/6-Phospho-beta-D-glucosyl-(1,4)-D-glucose (relation type not given)
  ptsH -> fruA group (fruA, LMOSLCC2372_0404 [fruA], LMOSLCC2372_0431 [fruA], LMOSLCC2372_2203 [fruA], LMOSLCC2372_2812 [fruA], LMOSLCC2372_0360 [fruA], LMOSLCC2372_0430 [fruAb], LMOSLCC2372_0403 [fruAb], LMOSLCC2372_2204 [fruAb], LMOSLCC2372_0429 [fruB], LMOSLCC2372_0402 [fruB], LMOSLCC2372_2205 [fruB], LMOSLCC2372_0640 [fruB], LMOSLCC2372_0359 [fruB]) (phosphorylation)
  D-Glucose is linked to LMOSLCC2372_1031 [crr] (relation type not given)
  D-Mannose is linked to the complex of manN/LMOSLCC2372_0024 [manZ]/LMOSLCC2372_0791 [manZ] + manM/LMOSLCC2372_0023 [manY]/LMOSLCC2372_0792 [manY] + manL group (relation type not given)
  fruB/LMOSLCC2372_2162 [fruK] is linked to beta-D-Fructose 1,6-bisphosphate (relation type not given)
  Maltose/D-Glucose is linked to LMOSLCC2372_1031 [crr] (relation type not given)
  Fructoselysine/Glucoselysine is linked to the complex of LMOSLCC2372_2066 [gfrD] + LMOSLCC2372_2067 [gfrC] + LMOSLCC2372_2068 [gfrB] (relation type not given)
  Arbutin/Salicin is linked to bvrB group (relation type not given)
  Arbutin/Salicin/Cellobiose is linked to LMOSLCC2372_1031 [crr] (relation type not given)
  alpha,alpha-Trehalose is linked to the complex of treB + LMOSLCC2372_1031 [crr] (relation type not given)
  N-Acetylmuramate is linked to LMOSLCC2372_1031 [crr] (relation type not given)
  D-Sorbitol is linked to the complex of LMOSLCC2372_0552 [srlE] + LMOSLCC2372_0551 [srlB] + LMOSLCC2372_0553 [srlA] (relation type not given)
  Galactitol is linked to the complex of LMOSLCC2372_2164 [gatB]/LMOSLCC2372_0515 [gatB]/LMOSLCC2372_2732 [gatB] + LMOSLCC2372_2163 [gatC]/LMOSLCC2372_0516 [gatC]/LMOSLCC2372_2731 [gatC] + LMOSLCC2372_0511 [gatA]/LMOSLCC2372_2165 [gatA]/LMOSLCC2372_2733 [gatA] (relation type not given)
  Mannitol is linked to mtlA/LMOSLCC2372_2876 [cmtB] (relation type not given)
  Ascorbate is linked to the complex of LMOSLCC2372_2037 [ulaA]/LMOSLCC2372_2715 [ulaA] + LMOSLCC2372_2039 [ulaC]/LMOSLCC2372_2717 [ulaC] + LMOSLCC2372_2038 [ulaB]/LMOSLCC2372_2716 [ulaB] (relation type not given)
  Cellobiose/Chitobiose is linked to the complex of celB group + LMOSLCC2372_1109 [celA] group + LMOSLCC2372_0303 [celC] group (relation type not given)

Genes
  ptsI (LMOSLCC2372_1017): phosphoenolpyruvate-protein phosphotransferase [K08483; EC 2.7.3.9]
  ptsH (LMOSLCC2372_1016): phosphocarrier protein [K02784]
  LMOSLCC2372_1031: PTS system, glucose-specific, IIA component [K02777; EC 2.7.1.-]
  LMOSLCC2372_1049: PTS system, beta-glucoside-specific, IIABC component [K02757; EC 2.7.1.-]
  LMOSLCC2372_0027: PTS system, beta-glucoside-specific, IIABC component [K02757; EC 2.7.1.-]
  LMOSLCC2372_0749: phosphotransferase system (PTS) beta-glucoside-specific enzyme IIBCA component [K02757; EC 2.7.1.-]
  LMOSLCC2372_2851: PTS system, beta-glucoside-specific, IIABC component [K02757; EC 2.7.1.-]
  bvrB (LMOSLCC2372_2866): phosphotransferase system, beta-glucoside-specific IIABC component [K02757; EC 2.7.1.-]
  treB (LMOSLCC2372_1316): PTS system, trehalose-specific, IIBC component [K02819; EC 2.7.1.201]
  LMOSLCC2372_2876: PTS system, mannitol-specific, IIA component [K02798; EC 2.7.1.197]
  mtlA (LMOSLCC2372_2878): PTS system, mannitol-specific, IIBC component [K02800; EC 2.7.1.197]
  LMOSLCC2372_0303: PTS system, IIA component [K02759; EC 2.7.1.196, 2.7.1.205]
  LMOSLCC2372_2326: PTS system, beta-glucoside-specific, IIA component [K02759; EC 2.7.1.196, 2.7.1.205]
  LMOSLCC2372_1785: PTS system, beta-glucoside-specific, IIA component [K02759; EC 2.7.1.196, 2.7.1.205]
  LMOSLCC2372_0886: PTS system, beta-glucoside-specific, IIA component [K02759; EC 2.7.1.196, 2.7.1.205]
  LMOSLCC2372_0929: PTS system, cellobiose-specific, IIA component [K02759; EC 2.7.1.196, 2.7.1.205]
  LMOSLCC2372_2762: PTS system, beta-glucoside-specific, IIA component [K02759; EC 2.7.1.196, 2.7.1.205]
  LMOSLCC2372_2844: PTS system, cellobiose-specific, IIA component [K02759; EC 2.7.1.196, 2.7.1.205]
  LMOSLCC2372_2859: PTS system, beta-glucoside-specific, IIA component [K02759; EC 2.7.1.196, 2.7.1.205]
  LMOSLCC2372_1109: putative PTS system, IIB component [K02760; EC 2.7.1.196, 2.7.1.205]
  LMOSLCC2372_0301: PTS system, IIB component [K02760; EC 2.7.1.196, 2.7.1.205]
  LMOSLCC2372_0376: PTS system, beta-glucoside-specific, IIB component [K02760; EC 2.7.1.196, 2.7.1.205]
  LMOSLCC2372_1786: PTS system, beta-glucoside-specific, IIB component [K02760; EC 2.7.1.196, 2.7.1.205]
  LMOSLCC2372_0887: PTS system, beta-glucoside-specific, IIB component [K02760; EC 2.7.1.196, 2.7.1.205]
  LMOSLCC2372_0927: PTS system, cellobiose-specific, IIB component [K02760; EC 2.7.1.196, 2.7.1.205]
  LMOSLCC2372_2436: PTS system, cellobiose-specific, IIB component [K02760; EC 2.7.1.196, 2.7.1.205]
  LMOSLCC2372_2760: PTS system, beta-glucoside-specific, IIB component [K02760; EC 2.7.1.196, 2.7.1.205]
  LMOSLCC2372_2841: PTS system, cellobiose-specific, IIB component [K02760; EC 2.7.1.196, 2.7.1.205]
  LMOSLCC2372_2861: PTS system, beta-glucoside-specific, IIB component [K02760; EC 2.7.1.196, 2.7.1.205]
  LMOSLCC2372_0300: PTS system, IIC component [K02761]
  LMOSLCC2372_0375: PTS system, beta-glucoside-specific, IIC component [K02761]
  LMOSLCC2372_0034: PTS system, beta-glucoside-specific, IIC component [K02761]
  LMOSLCC2372_0888: PTS system, beta-glucoside-specific, IIC component [K02761]
  celB (LMOSLCC2372_0914): PTS system, cellobiose-specific, IIC component [K02761]
  LMOSLCC2372_0928: PTS system, cellobiose-specific, IIC component [K02761]
  LMOSLCC2372_2761: PTS system, beta-glucoside-specific, IIC component [K02761]
  LMOSLCC2372_2787: putative PTS system, cellobiose-specific, IIC component [K02761]
  LMOSLCC2372_2842: PTS system, cellobiose-specific, IIC component [K02761]
  LMOSLCC2372_2862: PTS system, beta-glucoside-specific, IIC component [K02761]
  LMOSLCC2372_0021: PTS system, fructose-specific, IIA component [K02793; EC 2.7.1.191]
  LMOSLCC2372_2063: PTS system, mannose/fructose/sorbose family, IIA component [K02793; EC 2.7.1.191]
  LMOSLCC2372_0794: PTS system, mannose-specific, IIA component [K02793; EC 2.7.1.191]
  manL (LMOSLCC2372_0095): PTS system, mannose-specific, IIAB component [K02794; EC 2.7.1.191]
  LMOSLCC2372_0023: putative PTS system, mannose-specific, IIC component [K02795]
  manM (LMOSLCC2372_0096): PTS system, mannose/fructose/sorbose family, IIC component [K02795]
  LMOSLCC2372_0792: PTS system, mannose specific, IIC component [K02795]
  LMOSLCC2372_0024: PTS system, mannose/fructose/sorbose family, IID component [K02796]
  manN (LMOSLCC2372_0097): PTS system, mannose/fructose/sorbose family, IID component [K02796]
  LMOSLCC2372_0791: PTS system, mannose specific, IID component [K02796]
  LMOSLCC2372_2068: PTS system, mannose/fructose/sorbose family, IIB component [K19507; EC 2.7.1.-]
  LMOSLCC2372_2067: PTS system, mannose/fructose/sorbose family, IIC component [K19508]
  LMOSLCC2372_2066: PTS system, mannose/fructose/sorbose family, IID component [K19509]
  LMOSLCC2372_0551: PTS system, glucitol/sorbitol-specific, IIA component [K02781; EC 2.7.1.198]
  LMOSLCC2372_0552: PTS system, glucitol/sorbitol-specific, IIBC component [K02782; EC 2.7.1.198]
  LMOSLCC2372_0553: PTS system, glucitol/sorbitol-specific, IIC component [K02783]
  LMOSLCC2372_0511: PTS system, IIA component [K02773; EC 2.7.1.200]
  LMOSLCC2372_2165: PTS system, galactitol-specific, IIB component [K02773; EC 2.7.1.200]
  LMOSLCC2372_2733: putative PTS system, galactitol-specific, IIA component [K02773; EC 2.7.1.200]
  LMOSLCC2372_2164: PTS system galactitol-specific enzyme IIB component [K02774; EC 2.7.1.200]
  LMOSLCC2372_0515: PTS system, galactitol-specific, IIB component [K02774; EC 2.7.1.200]
  LMOSLCC2372_2732: putative PTS system, galactitol-specific, IIB component [K02774; EC 2.7.1.200]
  LMOSLCC2372_2163: PTS system, galactitol-specific, IIC component [K02775]
  LMOSLCC2372_0516: PTS system, galactitol-specific, IIC component [K02775]
  LMOSLCC2372_2731: PTS system, galactitol-specific, IIC component [K02775]
  LMOSLCC2372_2039: phosphotransferase system, phosphoenolpyruvate-dependent sugar EIIA 2 [K02821; EC 2.7.1.194]
  LMOSLCC2372_2717: PTS system, mannitol-specific, IIA component [K02821; EC 2.7.1.194]
  LMOSLCC2372_2038: phosphotransferase system, lactose/cellobiose-specific IIB subunit [K02822; EC 2.7.1.194]
  LMOSLCC2372_2716: PTS system, mannitol-specific, IIB component [K02822; EC 2.7.1.194]
  LMOSLCC2372_2037: ascorbate-specific PTS system enzyme IIC [K03475]
  LMOSLCC2372_2715: putative PTS system, mannitol-specific, IIC component [K03475]
  LMOSLCC2372_0404: PTS system, fructose-specific IIC component [K02770; EC 2.7.1.202]
  LMOSLCC2372_0431: PTS system, fructose-specific, IIC component [K02770; EC 2.7.1.202]
  fruA (LMOSLCC2372_2397): PTS system, fructose-specific, IIABC component [K02770; EC 2.7.1.202]
  LMOSLCC2372_2203: PTS system, fructose-specific, IIC component [K02770; EC 2.7.1.202]
  LMOSLCC2372_2812: PTS system, fructose-specific, IIABC component [K02770; EC 2.7.1.202]
  LMOSLCC2372_0360: PTS system fructose-specific IIBC component [K02770; EC 2.7.1.202]
  LMOSLCC2372_0430: PTS system, fructose-specific, IIB component [K02769; EC 2.7.1.202]
  LMOSLCC2372_0403: PTS system, fructose-specific IIB component [K02769; EC 2.7.1.202]
  LMOSLCC2372_2204: PTS system, fructose-specific, IIB component [K02769; EC 2.7.1.202]
  LMOSLCC2372_0429: PTS system, fructose-specific, IIA component [K02768; EC 2.7.1.202]
  LMOSLCC2372_0402: PTS system, fructose-specific IIA component [K02768; EC 2.7.1.202]
  LMOSLCC2372_2205: PTS system, fructose-specific, IIA component [K02768; EC 2.7.1.202]
  LMOSLCC2372_0640: putative PTS system, fructose-specific, IIA component [K02768; EC 2.7.1.202]
  LMOSLCC2372_0359: PTS fructose-specific enzyme IIA component [K02768; EC 2.7.1.202]
  LMOSLCC2372_2162: fructose 1-phosphate kinase [K00882; EC 2.7.1.56]
  fruB (LMOSLCC2372_2398): fructose-1-phosphate kinase [K00882; EC 2.7.1.56]
